filtered-Reactions.tbl (DriesClose/Validation-PaRMMoSaHN): D-sorbitol degradation I
Organism: an organism or community that the file does not name
3 reactions and 1 gene.

1. ATP:D-fructose 6-phosphotransferase (rxn00547_c0), EC 2.7.1.4
   ATP + D-Fructose => H+ + ADP + D-fructose-6-phosphate  (cytosol)
   Genes: BCPNCO_02355

2. ATP:D-fructose 6-phosphotransferase (rxn15081_c0), EC 2.7.1.4
   ATP + D-Fructose => H+ + ADP + 6-O-phosphonato-beta-D-fructofuranose  (cytosol)
   Genes: BCPNCO_02355

3. ATP:D-fructose 6-phosphotransferase (rxn15435_c0), EC 2.7.1.4
   ATP + FRUCTOSE => H+ + ADP + 6-O-phosphonato-beta-D-fructofuranose  (cytosol)
   Genes: BCPNCO_02355